A KEGG organism pathway
Organism: Achromobacter deleyi (Prokaryotes > Bacteria > Betaproteobacteria > Achromobacter) (part 7 of 9)
Derived from the reference map by orthology, which does not show that the pathway is active here.

Further reactions:
- Glyoxylate <=> Glycolate. Glycolate + Acceptor <=> Glyoxylate + Reduced acceptor (R00476, EC 1.1.99.14). Catalysed by glycolate dehydrogenase FAD-linked subunit: HLG70_13530; glycolate dehydrogenase FAD-binding subunit: glcE; glycolate dehydrogenase iron-sulfur subunit: glcF.
- L-Serine + Glyoxylate <=> Glycine + Hydroxypyruvate. L-Serine + Pyruvate <=> Hydroxypyruvate + L-Alanine (R00585, EC 2.6.1.51). Catalysed by alanine-glyoxylate transaminase / serine-glyoxylate transaminase / serine-pyruvate transaminase: HLG70_05240.
- Pyridoxine <=> Pyridoxine phosphate. ATP + Pyridoxine <=> ADP + Pyridoxine phosphate (R01909, EC 2.7.1.35). Catalysed by pyridoxine kinase: pdxK (HLG70_00655).
- Glycine <=> L-Threonine. L-Threonine <=> Glycine + Acetaldehyde (R00751, EC 4.1.2.48). Catalysed by threonine aldolase: ltaE (HLG70_14975), HLG70_21590.
- D-Threonine <=> Glycine. D-Threonine <=> Glycine + Acetaldehyde (R08195, EC 4.1.2.42). Catalysed by D-threonine aldolase: HLG70_21350.
- alpha-Aminopropiononitrile <=> Alanine. alpha-Aminopropiononitrile + 2 H2O <=> Alanine + Ammonia (R03542, EC 3.5.5.1). Catalysed by nitrilase: HLG70_16220, HLG70_16400.
- gamma-Amino-gamma-cyanobutanoate <=> Glutamate. gamma-Amino-gamma-cyanobutanoate + 2 H2O <=> Glutamate + Ammonia (R01887, EC 3.5.5.1). Catalysed by nitrilase: HLG70_16220, HLG70_16400.
- L-Aspartate <=> D-Aspartate (R00491, EC 5.1.1.13). Catalysed by aspartate racemase: HLG70_06460, HLG70_11670.
- Pyruvate <=> (S)-Lactate. (S)-Lactate + 2 Ferricytochrome c <=> Pyruvate + 2 Ferrocytochrome c + 2 H+ (R00196, EC 1.1.2.3). Catalysed by L-lactate dehydrogenase (cytochrome): HLG70_06560, HLG70_08465, HLG70_16145, HLG70_21570, HLG70_26885.
- Acetate <=> Acetyl-CoA. ATP + Acetate + CoA <=> ADP + Acetyl-CoA + Orthophosphate (R00229, EC 6.2.1.13). Catalysed by acetate---CoA ligase (ADP-forming): HLG70_00375, HLG70_02070, HLG70_08745.
- Acetate <=> Acetyl adenylate. ATP + Acetate <=> Diphosphate + Acetyl adenylate (R00316, EC 6.2.1.1). Catalysed by acetyl-CoA synthetase: HLG70_11535, HLG70_14800, acs, HLG70_25145.
- Acetyl adenylate <=> Acetyl-CoA. Acetyl adenylate + CoA <=> AMP + Acetyl-CoA (R00236, EC 6.2.1.1). Catalysed by acetyl-CoA synthetase: HLG70_11535, HLG70_14800, acs, HLG70_25145.
- Acetaldehyde <=> Acetate. Acetaldehyde + NAD+ + H2O <=> Acetate + NADH + H+ (R00710, EC 1.2.1.3). Catalysed by aldehyde dehydrogenase (NAD+): HLG70_10885, HLG70_25275.
- Acetaldehyde <=> Acetate. Acetaldehyde + NADP+ + H2O <=> Acetate + NADPH + H+ (R00711, EC 1.2.1.-). Catalysed by aldehyde dehydrogenase: HLG70_20005.
- Acetaldehyde <=> Phosphonoacetaldehyde. Phosphonoacetaldehyde + H2O <=> Acetaldehyde + Orthophosphate (R00747, EC 3.11.1.1). Catalysed by phosphonoacetaldehyde hydrolase: HLG70_13960.
- Methylphosphonate <=> alpha-D-Ribose 1-methylphosphonate 5-triphosphate. ATP + Methylphosphonate <=> alpha-D-Ribose 1-methylphosphonate 5-triphosphate + Adenine (R10185, EC 2.7.8.37). Catalysed by alpha-D-ribose 1-methylphosphonate 5-triphosphate synthase subunit PhnL: phnL (HLG70_28440); alpha-D-ribose 1-methylphosphonate 5-triphosphate synthase subunit PhnI: HLG70_28425; alpha-D-ribose 1-methylphosphonate 5-triphosphate synthase subunit PhnH: phnH (HLG70_28420); alpha-D-ribose 1-methylphosphonate 5-triphosphate synthase subunit PhnG: phnG (HLG70_28415).
- alpha-D-Ribose 1-methylphosphonate 5-triphosphate <=> alpha-D-Ribose 1-methylphosphonate 5-phosphate. alpha-D-Ribose 1-methylphosphonate 5-triphosphate + H2O <=> alpha-D-Ribose 1-methylphosphonate 5-phosphate + Diphosphate (R10186, EC 3.6.1.63). Catalysed by alpha-D-ribose 1-methylphosphonate 5-triphosphate diphosphatase: HLG70_28405, HLG70_28445.
- alpha-D-Ribose 1-methylphosphonate 5-phosphate <=> alpha-D-Ribose 1,2-cyclic phosphate 5-phosphate. alpha-D-Ribose 1-methylphosphonate 5-phosphate + S-Adenosyl-L-methionine + Reduced acceptor <=> alpha-D-Ribose 1,2-cyclic phosphate 5-phosphate + Methane + L-Methionine + 5'-Deoxyadenosine + Acceptor (R10204, EC 4.7.1.1). Catalysed by alpha-D-ribose 1-methylphosphonate 5-phosphate C-P lyase: HLG70_28430.
- D-Ribose 1,5-bisphosphate <=> 5-Phospho-alpha-D-ribose 1-diphosphate. D-Ribose 1,5-bisphosphate + ATP <=> 5-Phospho-alpha-D-ribose 1-diphosphate + ADP (R06836, EC 2.7.4.23). Catalysed by ribose 1,5-bisphosphokinase: phnN (HLG70_28395).
- Pyruvate <=> (R)-Lactate. (R)-Lactate + 2 Ferricytochrome c <=> Pyruvate + 2 Ferrocytochrome c + 2 H+ (R00197, EC 1.1.2.4). Catalysed by D-lactate dehydrogenase (cytochrome): HLG70_13555.
- Acetyl phosphate <=> Acetate. Acetyl phosphate + H2O <=> Acetate + Orthophosphate (R00317, EC 3.6.1.7). Catalysed by acylphosphatase: HLG70_21580.
- Pyruvate <=> Acetyl-CoA. Pyruvate + CoA + NAD+ <=> Acetyl-CoA + CO2 + NADH + H+ (R00209, EC 1.2.1.104). Catalysed by pyruvate dehydrogenase E1 component: aceE (HLG70_10435), mdeB (HLG70_14695); dihydrolipoyl dehydrogenase: HLG70_05890, lpdA; pyruvate dehydrogenase E2 component (dihydrolipoyllysine-residue acetyltransferase): aceF (HLG70_10430), HLG70_24000.
- Pyruvate <=> (S)-Lactate. (S)-Lactate + NAD+ <=> Pyruvate + NADH + H+ (R00703, EC 1.1.1.27). Catalysed by L-lactate dehydrogenase: HLG70_23145.
- Pyruvate <=> L-Cysteine. L-Cysteine + H2O <=> Hydrogen sulfide + Pyruvate + Ammonia (R00782, EC 4.4.1.13). Catalysed by cysteine-S-conjugate beta-lyase: metC.
- L-Cystine <=> Thiocysteine. L-Cystine + H2O <=> Pyruvate + Ammonia + Thiocysteine (R02408, EC 4.4.1.13). Catalysed by cysteine-S-conjugate beta-lyase: metC.
- L-Cysteate <=> 3-Sulfopyruvate. L-Cysteate + 2-Oxoglutarate <=> 3-Sulfopyruvate + L-Glutamate (R02433, EC 2.6.1.1). Catalysed by aspartate aminotransferase: HLG70_08410, HLG70_24505.
- Pyruvate <=> D-Alanine. D-Alanine + 2-Oxoglutarate <=> Pyruvate + D-Glutamate (R01148, EC 2.6.1.21). Catalysed by D-alanine transaminase: HLG70_22505.
- D-Alanine <=> D-Alanyl-D-alanine. ATP + 2 D-Alanine <=> ADP + Orthophosphate + D-Alanyl-D-alanine (R01150, EC 6.3.2.4). Catalysed by D-alanine-D-alanine ligase: HLG70_17910.
- D-Alanine <=> O-D-Alanyl-poly(ribitol phosphate). ATP + D-Alanine + Poly(ribitol phosphate) <=> AMP + Diphosphate + O-D-Alanyl-poly(ribitol phosphate) (R02718, EC 6.1.1.13). Catalysed by D-alanine--poly(phosphoribitol) ligase subunit 1: HLG70_18920; D-alanine--poly(phosphoribitol) ligase subunit 2: HLG70_18940.
- Pyruvate <=> D-Alanine. D-Amino acid + Pyruvate <=> 2-Oxo acid + D-Alanine (R01344, EC 2.6.1.21). Catalysed by D-alanine transaminase: HLG70_22505.
- Pyruvate <=> Mercaptopyruvate. Mercaptopyruvate + Thioredoxin <=> Hydrogen sulfide + Pyruvate + Thioredoxin disulfide (R03105, EC 2.8.1.2). Catalysed by thiosulfate/3-mercaptopyruvate sulfurtransferase: HLG70_08355, HLG70_13985.
- Pyruvate <=> Acetate. Pyruvate + Ubiquinone + H2O <=> Acetate + Ubiquinol + CO2 (R03145, EC 1.2.5.1). Catalysed by pyruvate dehydrogenase (quinone): HLG70_06785.
- 3-Sulfinylpyruvate <=> 3-Sulfino-L-alanine. 3-Sulfino-L-alanine + 2-Oxoglutarate <=> 3-Sulfinylpyruvate + L-Glutamate (R02619, EC 2.6.1.1). Catalysed by aspartate aminotransferase: HLG70_08410, HLG70_24505.
- 3-Sulfino-L-alanine <=> Sulfur dioxide. 3-Sulfino-L-alanine <=> L-Alanine + Sulfur dioxide (R00863, EC 4.1.1.12). Catalysed by aspartate 4-decarboxylase: HLG70_14320.
- L-Cysteine + [Enzyme]-cysteine <=> [Enzyme]-S-sulfanylcysteine. [Enzyme]-cysteine + L-Cysteine <=> [Enzyme]-S-sulfanylcysteine + L-Alanine (R07460, EC 2.8.1.7). Catalysed by cysteine desulfurase: HLG70_03810.
- Sulfoacetaldehyde <=> Acetyl phosphate. Sulfoacetaldehyde + Orthophosphate <=> Acetyl phosphate + Sulfite (R05651, EC 2.3.3.15). Catalysed by sulfoacetaldehyde acetyltransferase: xsc (HLG70_09675).
- Taurine <=> Sulfoacetaldehyde. Taurine + H2O + 2 Ferricytochrome c <=> Sulfoacetaldehyde + Ammonia + 2 Ferrocytochrome c + 2 H+ (R01685, EC 1.4.2.-). Catalysed by taurine dehydrogenase small subunit: HLG70_09630; taurine dehydrogenase large subunit: HLG70_09625.
- Mercaptopyruvate <=> L-Cysteine. L-Cysteine + 2-Oxoglutarate <=> Mercaptopyruvate + Glutamate (R00896, EC 2.6.1.1). Catalysed by aspartate aminotransferase: HLG70_08410, HLG70_24505.
- Methylglyoxal <=> Hydroxyacetone. Methylglyoxal + NADH + H+ <=> Hydroxyacetone + NAD+ (R10718, EC 1.1.1.-). Catalysed by methylglyoxal reductase: HLG70_04685.
- Phosphoenolpyruvate <=> Pyruvate. Nucleoside triphosphate + Pyruvate <=> NDP + Phosphoenolpyruvate (R02320, EC 2.7.1.40). Catalysed by pyruvate kinase: pyk.
- 2-Oxoglutarate <=> Succinyl-CoA. 2-Oxoglutarate + CoA + NAD+ <=> Succinyl-CoA + CO2 + NADH + H+ (R08549, EC 1.2.1.105). Catalysed by 2-oxoglutarate dehydrogenase E1 component: HLG70_14660; dihydrolipoyl dehydrogenase: HLG70_05890, lpdA; 2-oxoglutarate dehydrogenase E2 component (dihydrolipoamide succinyltransferase): odhB.
- (3S)-Citramalyl-CoA <=> Itaconyl-CoA. (3S)-Citramalyl-CoA <=> Itaconyl-CoA + H2O (R02491, EC 4.2.1.56). Catalysed by itaconyl-CoA hydratase / mesaconyl-C4 CoA hydratase: HLG70_17360.
- (3S)-Citramalyl-CoA <=> (S)-2-Methylmalate. Succinyl-CoA + (S)-2-Methylmalate <=> Succinate + (3S)-Citramalyl-CoA (R03154, EC 2.8.3.22). Catalysed by itaconate CoA-transferase: HLG70_10740, HLG70_17355.
- 5'-Methylthioadenosine <=> 5'-S-Methyl-5'-thioinosine. 5'-Methylthioadenosine + H2O <=> 5'-S-Methyl-5'-thioinosine + Ammonia (R09660, EC 3.5.4.31). Catalysed by 5-methylthioadenosine/S-adenosylhomocysteine deaminase: HLG70_20415, HLG70_24680.
- Succinate semialdehyde <=> 2,4-Dihydroxyhept-2-enedioate. Succinate semialdehyde + Pyruvate <=> 2,4-Dihydroxyhept-2-enedioate (R01647, EC 4.1.2.52). Catalysed by 4-hydroxy-2-oxoheptanedioate aldolase: hpaI (HLG70_03105), HLG70_07940.
- 4-Hydroxybutanoic acid <=> Succinate semialdehyde. 4-Hydroxybutanoic acid + NAD+ <=> Succinate semialdehyde + NADH + H+ (R01644, EC 1.1.1.61). Catalysed by 4-hydroxybutyrate dehydrogenase / sulfolactaldehyde 3-reductase: HLG70_04255.
- 2-Methylpropanoyl-CoA <=> 2-Methylprop-2-enoyl-CoA. 2-Methylpropanoyl-CoA + Acceptor <=> 2-Methylprop-2-enoyl-CoA + Reduced acceptor (R02661, EC 1.3.8.1, 1.3.8.7). Catalysed by butyryl-CoA dehydrogenase: HLG70_05640; acyl-CoA dehydrogenase: HLG70_06180, HLG70_10060, HLG70_10780, HLG70_19155.
- 2-Methylprop-2-enoyl-CoA <=> (S)-3-Hydroxyisobutyryl-CoA. 2-Methylprop-2-enoyl-CoA + H2O <=> (S)-3-Hydroxyisobutyryl-CoA (R04224, EC 4.2.1.17). Catalysed by enoyl-CoA hydratase: HLG70_19890; 3-hydroxyacyl-CoA dehydrogenase / enoyl-CoA hydratase / 3-hydroxybutyryl-CoA epimerase: HLG70_01735.
- (S)-3-Hydroxyisobutyrate <=> (S)-Methylmalonate semialdehyde. (S)-3-Hydroxyisobutyrate + NAD+ <=> (S)-Methylmalonate semialdehyde + NADH + H+ (R05066, EC 1.1.1.31). Catalysed by 3-hydroxyisobutyrate dehydrogenase: HLG70_08650, mmsB (HLG70_09850), HLG70_15425, HLG70_18130, HLG70_23660.
- (S)-Methylmalonate semialdehyde <=> Propanoyl-CoA. (S)-Methylmalonate semialdehyde + CoA + NAD+ <=> Propanoyl-CoA + CO2 + NADH + H+ (R00935, EC 1.2.1.27). Catalysed by malonate-semialdehyde dehydrogenase (acetylating) / methylmalonate-semialdehyde dehydrogenase: HLG70_15020, HLG70_25825.
- (S)-Methylmalonate semialdehyde <=> Methylmalonate. (S)-Methylmalonate semialdehyde + NAD+ + H2O <=> Methylmalonate + NADH + H+ (R03869, EC 1.2.1.3). Catalysed by aldehyde dehydrogenase (NAD+): HLG70_10885, HLG70_25275.
- (S)-Methylmalonate semialdehyde <=> L-3-Aminoisobutanoate. L-Alanine + (S)-Methylmalonate semialdehyde <=> Pyruvate + L-3-Aminoisobutanoate (R04187, EC 2.6.1.18). Catalysed by beta-alanine--pyruvate transaminase: HLG70_14970, HLG70_25830.
- 2-Methylpropanoyl-CoA <=> [Dihydrolipoyllysine-residue (2-methylpropanoyl)transferase] S-(2-methylpropanoyl)dihydrolipoyllysine. 2-Methylpropanoyl-CoA + Enzyme N6-(dihydrolipoyl)lysine <=> CoA + [Dihydrolipoyllysine-residue (2-methylpropanoyl)transferase] S-(2-methylpropanoyl)dihydrolipoyllysine (R02662, EC 2.3.1.168). Catalysed by 2-oxoisovalerate dehydrogenase E2 component (dihydrolipoyl transacylase): HLG70_10765.
- D-Phenylalanine <=> Phenylpyruvate. D-Phenylalanine + H2O + Quinone <=> Phenylpyruvate + Ammonia + Hydroquinone (R01374, EC 1.4.5.1). Catalysed by D-amino-acid dehydrogenase: HLG70_02530, HLG70_05685, HLG70_11750, HLG70_12695, HLG70_19300.
- Phenylpyruvate <=> 2-Hydroxyphenylacetate. Phenylpyruvate + Oxygen <=> 2-Hydroxyphenylacetate + CO2 (R01372, EC 1.13.11.27). Catalysed by 4-hydroxyphenylpyruvate dioxygenase: hppD.
- D-Phenylalanine <=> Phenylpyruvate. D-Phenylalanine + 2-Oxoglutarate <=> Phenylpyruvate + D-Glutamate (R01582, EC 2.6.1.21). Catalysed by D-alanine transaminase: HLG70_22505.
- 2-Phenylacetamide <=> Phenylacetic acid. 2-Phenylacetamide + H2O <=> Phenylacetic acid + Ammonia (R02540, EC 3.5.1.4). Catalysed by amidase: HLG70_00070, HLG70_04765, HLG70_11325, HLG70_13090, HLG70_20955, HLG70_24925, HLG70_28510.
- Phenylacetic acid <=> Phenylacetaldehyde. Phenylacetaldehyde + NAD+ + H2O <=> Phenylacetic acid + NADH + H+ (R02536, EC 1.2.1.39). Catalysed by phenylacetaldehyde dehydrogenase: HLG70_12845.
- 2,5-Dihydroxybenzoate <=> Maleylpyruvate. 2,5-Dihydroxybenzoate + Oxygen <=> Maleylpyruvate (R02656, EC 1.13.11.4). Catalysed by gentisate 1,2-dioxygenase: HLG70_19675, gtdA (HLG70_24170).
- 3-Fumarylpyruvate <=> Fumarate + Pyruvate. 3-Fumarylpyruvate + H2O <=> Fumarate + Pyruvate (R01085, EC 3.7.1.20). Catalysed by fumarylpyruvate hydrolase: HLG70_13630, HLG70_24165.
- 4-Hydroxyphenylacetaldehyde <=> 4-Hydroxyphenylacetate. 4-Hydroxyphenylacetaldehyde + NAD+ + H2O <=> 4-Hydroxyphenylacetate + NADH + H+ (R02695, EC 1.2.1.39). Catalysed by phenylacetaldehyde dehydrogenase: HLG70_12845.
- Itaconate <=> Itaconyl-CoA. ATP + Itaconate + CoA <=> ADP + Orthophosphate + Itaconyl-CoA (R02404, EC 6.2.1.5). Catalysed by succinyl-CoA synthetase alpha subunit: sucD; succinyl-CoA synthetase beta subunit: sucC.
- Itaconate <=> Itaconyl-CoA. Succinyl-CoA + Itaconate <=> Succinate + Itaconyl-CoA (R02407, EC 2.8.3.-). Catalysed by itaconate CoA-transferase: HLG70_10740, HLG70_17355.
- 2-Aminomuconate <=> gamma-Oxalocrotonate. 2-Aminomuconate + H2O <=> gamma-Oxalocrotonate + Ammonia (R03887, EC 3.5.99.5). Catalysed by 2-aminomuconate deaminase: HLG70_26340.
- GTP <=> Guanosine 3'-diphosphate 5'-triphosphate. ATP + GTP <=> AMP + Guanosine 3'-diphosphate 5'-triphosphate (R00429, EC 2.7.6.5). Catalysed by GTP pyrophosphokinase: HLG70_15245; GTP diphosphokinase / guanosine-3',5'-bis(diphosphate) 3'-diphosphatase: HLG70_06075.
- Guanosine 3'-diphosphate 5'-triphosphate <=> Guanosine 3',5'-bis(diphosphate). Guanosine 3'-diphosphate 5'-triphosphate + H2O <=> Guanosine 3',5'-bis(diphosphate) + Orthophosphate (R03409, EC 3.6.1.11, 3.6.1.40). Catalysed by exopolyphosphatase / guanosine-5'-triphosphate,3'-diphosphate pyrophosphatase: ppx (HLG70_28920).
- Guanosine 3',5'-bis(diphosphate) <=> GDP. Guanosine 3',5'-bis(diphosphate) + H2O <=> GDP + Diphosphate (R00336, EC 3.1.7.2). Catalysed by GTP diphosphokinase / guanosine-3',5'-bis(diphosphate) 3'-diphosphatase: HLG70_06075.
- GDP <=> GTP. GTP + Pyruvate <=> GDP + Phosphoenolpyruvate (R00430, EC 2.7.1.40). Catalysed by pyruvate kinase: pyk.
- Xanthosine 5'-phosphate <=> Xanthosine. Xanthosine 5'-phosphate + H2O <=> Xanthosine + Orthophosphate (R02719, EC 3.1.3.5). Catalysed by 5'-nucleotidase: HLG70_24060; 5'/3'-nucleotidase: surE.
- dGTP <=> dGMP. dGTP + H2O <=> dGMP + Diphosphate (R01855, EC 3.6.1.-). Catalysed by XTP/dITP diphosphohydrolase: rdgB (HLG70_06195).
- dGTP <=> Deoxyguanosine. dGTP + H2O <=> Deoxyguanosine + Triphosphate (R01856, EC 3.1.5.1). Catalysed by dGTPase: HLG70_22270.
- Deoxyguanosine <=> dGMP. dGMP + H2O <=> Deoxyguanosine + Orthophosphate (R01968, EC 3.1.3.5). Catalysed by 5'-nucleotidase: HLG70_24060; 5'/3'-nucleotidase: surE.
- GTP <=> dGTP. GTP + Formate <=> dGTP + CO2 + H2O (R11633, EC 1.1.98.6). Catalysed by ribonucleoside-triphosphate reductase (formate): HLG70_09200.
- Dihydrofolate <=> Folate. Dihydrofolate + NAD+ <=> Folate + NADH + H+ (R02235, EC 1.5.1.3). Catalysed by dihydrofolate reductase: HLG70_25840.
- Folate <=> Tetrahydrofolate. Tetrahydrofolate + 2 NAD+ <=> Folate + 2 NADH + 2 H+ (R00937, EC 1.5.1.3). Catalysed by dihydrofolate reductase: HLG70_25840.
- Tetrahydrofolate <=> 10-Formyltetrahydrofolate. 10-Formyltetrahydrofolate + H2O <=> Formate + Tetrahydrofolate (R00944, EC 3.5.1.10). Catalysed by formyltetrahydrofolate deformylase: purU (HLG70_17245).
- Folinic acid <=> 5,10-Methenyltetrahydrofolate. ATP + Folinic acid + H+ <=> ADP + Orthophosphate + 5,10-Methenyltetrahydrofolate (R02301, EC 6.3.3.2). Catalysed by 5-formyltetrahydrofolate cyclo-ligase: HLG70_22880.
- Tetrahydrofolate <=> 10-Formyltetrahydrofolate. L-Methionyl-tRNA + 10-Formyltetrahydrofolate <=> Tetrahydrofolate + N-Formylmethionyl-tRNA (R03940, EC 2.1.2.9). Catalysed by methionyl-tRNA formyltransferase: fmt (HLG70_23390).
- Tetrahydrofolate <=> 5,10-Methenyltetrahydrofolate. 5'-Phosphoribosylglycinamide + 5,10-Methenyltetrahydrofolate + H2O <=> 5'-Phosphoribosyl-N-formylglycinamide + Tetrahydrofolate (R04326, EC 2.1.2.2). Catalysed by phosphoribosylglycinamide formyltransferase 1: HLG70_03510.
- Folate <=> Tetrahydrofolate. Tetrahydrofolate + 2 NADP+ <=> Folate + 2 NADPH + 2 H+ (R00940, EC 1.5.1.3). Catalysed by dihydrofolate reductase: HLG70_25840.
- Dihydrofolate <=> Folate. Dihydrofolate + NADP+ <=> Folate + NADPH + H+ (R02236, EC 1.5.1.3). Catalysed by dihydrofolate reductase: HLG70_25840.
- L-Methionine <=> Methanethiol. O-Acetyl-L-homoserine + Methanethiol <=> L-Methionine + Acetate (R00651, EC 2.5.1.49). Catalysed by O-acetylhomoserine (thiol)-lyase: HLG70_09030, HLG70_13260.
- Thiosulfate <=> Sulfite. Thiosulfate + Cyanide ion <=> Sulfite + Thiocyanate (R01931, EC 2.8.1.1). Catalysed by thiosulfate/3-mercaptopyruvate sulfurtransferase: HLG70_08355, HLG70_13985.
- P1,P4-Bis(5'-adenosyl)tetraphosphate <=> ADP. P1,P4-Bis(5'-adenosyl)tetraphosphate + H2O <=> 2 ADP (R00125, EC 3.6.1.41). Catalysed by bis(5'-nucleosyl)-tetraphosphatase (symmetrical): HLG70_19045.
- AMP <=> Adenine. AMP + H2O <=> Adenine + D-Ribose 5-phosphate (R00182, EC 3.2.2.4). Catalysed by AMP nucleosidase: HLG70_06100.
- AMP <=> Adenosine. ATP + Adenosine <=> ADP + AMP (R00185, EC 2.7.1.20). Catalysed by adenosine kinase: HLG70_18950.
- Adenosine <=> Adenine. Adenosine + Orthophosphate <=> Adenine + alpha-D-Ribose 1-phosphate (R01561, EC 2.4.2.1). Catalysed by purine-nucleoside/S-methyl-5'-thioadenosine phosphorylase / adenosine deaminase: pgeF.
- AMP <=> Adenine. AMP + Diphosphate <=> Adenine + 5-Phospho-alpha-D-ribose 1-diphosphate (R00190, EC 2.4.2.7). Catalysed by adenine phosphoribosyltransferase: HLG70_23305.
- 3',5'-Cyclic AMP <=> AMP. 3',5'-Cyclic AMP + H2O <=> AMP (R00191, EC 3.1.4.53). Catalysed by 3',5'-cyclic-AMP phosphodiesterase: cpdA (HLG70_20725), HLG70_21135.
- dATP <=> dADP. dATP + Pyruvate <=> dADP + Phosphoenolpyruvate (R01138, EC 2.7.1.40). Catalysed by pyruvate kinase: pyk.
- dADP <=> dAMP. ATP + dAMP <=> ADP + dADP (R01547, EC 2.7.4.3). Catalysed by adenylate kinase: adk.
- dAMP <=> Deoxyadenosine. dAMP + H2O <=> Deoxyadenosine + Orthophosphate (R02088, EC 3.1.3.5). Catalysed by 5'-nucleotidase: HLG70_24060; 5'/3'-nucleotidase: surE.
- ATP <=> dATP. ATP + Formate <=> dATP + CO2 + H2O (R11634, EC 1.1.98.6). Catalysed by ribonucleoside-triphosphate reductase (formate): HLG70_09200.
- Sulfite <=> Sulfate. Sulfite + Oxygen + H2O <=> Sulfate + Hydrogen peroxide (R00533, EC 1.8.3.1). Catalysed by sulfite oxidase: HLG70_00475.
- Methanesulfonic acid <=> Sulfite. Methanesulfonic acid + Reduced FMN + Oxygen <=> FMN + Sulfite + H2O + Formaldehyde (R10206, EC 1.14.14.34, 1.14.14.5). Catalysed by FMN reductase: ssuE (HLG70_20160); alkanesulfonate monooxygenase: ssuD (HLG70_20155).
- L-Methionine <=> Methanethiol. L-Methionine + H2O <=> Methanethiol + Ammonia + 2-Oxobutanoate (R00654, EC 4.4.1.11). Catalysed by methionine-gamma-lyase: HLG70_02600, HLG70_04810.
- L-Methionine <=> L-Methionine S-oxide. L-Methionine + Thioredoxin disulfide + H2O <=> L-Methionine S-oxide + Thioredoxin (R02025, EC 1.8.4.14). Catalysed by L-methionine (R)-S-oxide reductase: HLG70_22365.
- Cob(I)yrinate a,c diamide <=> Adenosyl cobyrinate a,c diamide. Cob(I)yrinate a,c diamide + ATP <=> Adenosyl cobyrinate a,c diamide + Triphosphate (R05220, EC 2.5.1.17). Catalysed by cob(I)alamin adenosyltransferase: HLG70_22665.
- 1-(5'-Phosphoribosyl)-5-amino-4-imidazolecarboxamide <=> 5-Amino-4-imidazolecarboxyamide. 1-(5'-Phosphoribosyl)-5-amino-4-imidazolecarboxamide + Diphosphate <=> 5-Amino-4-imidazolecarboxyamide + 5-Phospho-alpha-D-ribose 1-diphosphate (R04378, EC 2.4.2.7). Catalysed by adenine phosphoribosyltransferase: HLG70_23305.
- Hypoxanthine <=> Adenine. Adenine + H2O <=> Hypoxanthine + Ammonia (R01244, EC 3.5.4.2). Catalysed by adenine deaminase: HLG70_02745.
- Dimethylallyl diphosphate <=> tRNA containing 6-isopentenyladenosine. Dimethylallyl diphosphate + tRNA adenine <=> Diphosphate + tRNA containing 6-isopentenyladenosine (R01122, EC 2.5.1.75). Catalysed by tRNA dimethylallyltransferase: miaA (HLG70_17315).
- 3-Methyl-2-oxobutanoic acid <=> [Dihydrolipoyllysine-residue (2-methylpropanoyl)transferase] S-(2-methylpropanoyl)dihydrolipoyllysine. 3-Methyl-2-oxobutanoic acid + Enzyme N6-(lipoyl)lysine <=> [Dihydrolipoyllysine-residue (2-methylpropanoyl)transferase] S-(2-methylpropanoyl)dihydrolipoyllysine + CO2 (R01701, EC 1.2.4.4). Catalysed by 2-oxoisovalerate dehydrogenase E1 component subunit alpha: HLG70_10775; 2-oxoisovalerate dehydrogenase E1 component subunit beta: HLG70_10770; 2-oxoisovalerate dehydrogenase E1 component: HLG70_24010.
- 2-Oxobutanoate <=> 2-(alpha-Hydroxypropyl)thiamine diphosphate. 2-Oxobutanoate + Thiamin diphosphate <=> 2-(alpha-Hydroxypropyl)thiamine diphosphate + CO2 (R10996, EC 1.2.4.4). Catalysed by 2-oxoisovalerate dehydrogenase E1 component subunit alpha: HLG70_10775; 2-oxoisovalerate dehydrogenase E1 component subunit beta: HLG70_10770; 2-oxoisovalerate dehydrogenase E1 component: HLG70_24010.
- 2-(alpha-Hydroxypropyl)thiamine diphosphate <=> Enzyme N6-(S-propyldihydrolipoyl)lysine. 2-(alpha-Hydroxypropyl)thiamine diphosphate + Enzyme N6-(lipoyl)lysine <=> Enzyme N6-(S-propyldihydrolipoyl)lysine + Thiamin diphosphate (R10997, EC 1.2.4.4). Catalysed by 2-oxoisovalerate dehydrogenase E1 component subunit alpha: HLG70_10775; 2-oxoisovalerate dehydrogenase E1 component subunit beta: HLG70_10770; 2-oxoisovalerate dehydrogenase E1 component: HLG70_24010.
- (S)-3-Methyl-2-oxopentanoic acid <=> [Dihydrolipoyllysine-residue (2-methylpropanoyl)transferase] S-(2-methylbutanoyl)dihydrolipoyllysine. (S)-3-Methyl-2-oxopentanoic acid + Enzyme N6-(lipoyl)lysine <=> [Dihydrolipoyllysine-residue (2-methylpropanoyl)transferase] S-(2-methylbutanoyl)dihydrolipoyllysine + CO2 (R04225, EC 1.2.4.4). Catalysed by 2-oxoisovalerate dehydrogenase E1 component subunit alpha: HLG70_10775; 2-oxoisovalerate dehydrogenase E1 component subunit beta: HLG70_10770; 2-oxoisovalerate dehydrogenase E1 component: HLG70_24010.
- (S)-2-Methylbutanoyl-CoA <=> [Dihydrolipoyllysine-residue (2-methylpropanoyl)transferase] S-(2-methylbutanoyl)dihydrolipoyllysine. (S)-2-Methylbutanoyl-CoA + Enzyme N6-(dihydrolipoyl)lysine <=> CoA + [Dihydrolipoyllysine-residue (2-methylpropanoyl)transferase] S-(2-methylbutanoyl)dihydrolipoyllysine (R03174, EC 2.3.1.168). Catalysed by 2-oxoisovalerate dehydrogenase E2 component (dihydrolipoyl transacylase): HLG70_10765.
- D-Fructose 1-phosphate <=> Glycerone phosphate. D-Fructose 1-phosphate <=> Glycerone phosphate + D-Glyceraldehyde (R02568, EC 4.1.2.13). Catalysed by fructose-bisphosphate aldolase, class II: fba.
- D-Mannose <=> D-Mannose 6-phosphate. Protein N(pi)-phospho-L-histidine + D-Mannose <=> Protein histidine + D-Mannose 6-phosphate (R02630, EC 2.7.1.191). Catalysed by mannose PTS system EIIA component: HLG70_12070.
- alpha-D-Glucose <=> beta-D-Glucose (R01602, EC 5.1.3.3). Catalysed by aldose 1-epimerase: HLG70_01190.
- CTP <=> CMP. CTP + H2O <=> CMP + Diphosphate (R00515, EC 3.6.1.-). Catalysed by nucleoside triphosphate pyrophosphatase: maf (HLG70_12930).
- CMP <=> Cytidine. CMP + H2O <=> Cytidine + Orthophosphate (R00511, EC 3.1.3.5). Catalysed by 5'-nucleotidase: HLG70_24060; 5'/3'-nucleotidase: surE.
- Uracil <=> Cytosine. Cytosine + H2O <=> Uracil + Ammonia (R00974, EC 3.5.4.1). Catalysed by cytosine/creatinine deaminase: HLG70_21490.
- CDP <=> CMP. ATP + CMP <=> ADP + CDP (R00512, EC 2.7.4.25). Catalysed by CMP/dCMP kinase: HLG70_14390.
- dCTP <=> dUTP. dCTP + H2O <=> dUTP + Ammonia (R02325, EC 3.5.4.13). Catalysed by dCTP deaminase: HLG70_25725.
- dUDP <=> dUMP. ATP + dUMP <=> ADP + dUDP (R02098, EC 2.7.4.9). Catalysed by dTMP kinase: HLG70_09825.
- dUTP <=> UTP. UTP + Formate <=> dUTP + CO2 + H2O (R11635, EC 1.1.98.6). Catalysed by ribonucleoside-triphosphate reductase (formate): HLG70_09200.
- CTP <=> dCTP. CTP + Formate <=> dCTP + CO2 + H2O (R11636, EC 1.1.98.6). Catalysed by ribonucleoside-triphosphate reductase (formate): HLG70_09200.
- (S)-5-Amino-3-oxohexanoic acid <=> L-3-Aminobutyryl-CoA. (S)-5-Amino-3-oxohexanoic acid + Acetyl-CoA <=> L-3-Aminobutyryl-CoA + Acetoacetate (R10564, EC 2.3.1.247). Catalysed by 3-keto-5-aminohexanoate cleavage enzyme: HLG70_11410, HLG70_24950.
- D-Lysine <=> 6-Amino-2-oxohexanoate. D-Lysine + 2-Oxo acid <=> 6-Amino-2-oxohexanoate + D-Amino acid (R02851, EC 2.6.1.21). Catalysed by D-alanine transaminase: HLG70_22505.
- D-Serine <=> Pyruvate. D-Serine <=> Pyruvate + Ammonia (R00221, EC 4.3.1.18). Catalysed by D-serine dehydratase: HLG70_00825, HLG70_16480, HLG70_29205.
- L-Serine <=> Dehydroalanine. L-Serine <=> Dehydroalanine + H2O (R00590, EC 4.3.1.17). Catalysed by L-serine dehydratase: HLG70_14000; L-serine/L-threonine ammonia-lyase: HLG70_08555.
- L-Serine <=> 5,10-Methylenetetrahydromethanopterin. L-Serine + 5,6,7,8-Tetrahydromethanopterin <=> 5,10-Methylenetetrahydromethanopterin + Glycine + H2O (R09099, EC 2.1.2.1). Catalysed by glycine hydroxymethyltransferase: HLG70_18735, HLG70_24995.
- D-Glycerate <=> 2-Hydroxy-3-oxopropanoate. D-Glycerate + NAD+ <=> 2-Hydroxy-3-oxopropanoate + NADH + H+ (R01745, EC 1.1.1.60). Catalysed by 2-hydroxy-3-oxopropionate reductase: HLG70_26900.
- D-Glycerate <=> 2-Hydroxy-3-oxopropanoate. D-Glycerate + NADP+ <=> 2-Hydroxy-3-oxopropanoate + NADPH + H+ (R01747, EC 1.1.1.60). Catalysed by 2-hydroxy-3-oxopropionate reductase: HLG70_26900.
- N-Acetyl-D-glucosamine <=> N-Acetyl-alpha-D-glucosamine 1-phosphate. N-Acetyl-D-glucosamine + ATP <=> N-Acetyl-alpha-D-glucosamine 1-phosphate + ADP (R08968, EC 2.7.1.162, 2.7.1.-). Catalysed by N-acetylmuramate 1-kinase: HLG70_17530.
- Chitobiose <=> N-Acetyl-D-glucosamine. Chitobiose + H2O <=> 2 N-Acetyl-D-glucosamine (R00022, EC 3.2.1.52). Catalysed by beta-N-acetylhexosaminidase: nagZ (HLG70_02260).
- Uroporphyrinogen I <=> Coproporphyrinogen I. Uroporphyrinogen I <=> Coproporphyrinogen I + 4 CO2 (R04972, EC 4.1.1.37). Catalysed by uroporphyrinogen decarboxylase: hemE.
- Heme <=> Heme O. Heme + H2O + trans,trans-Farnesyl diphosphate <=> Heme O + Diphosphate (R07411, EC 2.5.1.141). Catalysed by heme o synthase: HLG70_20665.
- Heme O <=> Heme A. Heme O + H2O + 2 Acceptor <=> Heme A + 2 Reduced acceptor (R07412, EC 1.17.99.9). Catalysed by heme a synthase: HLG70_20670.
- Hydroxyproline <=> L-1-Pyrroline-3-hydroxy-5-carboxylate. Hydroxyproline + NAD+ <=> L-1-Pyrroline-3-hydroxy-5-carboxylate + NADH + H+ (R03291, EC 1.5.1.2). Catalysed by pyrroline-5-carboxylate reductase: HLG70_06425, HLG70_24250.
- Hydroxyproline <=> L-1-Pyrroline-3-hydroxy-5-carboxylate. Hydroxyproline + NADP+ <=> L-1-Pyrroline-3-hydroxy-5-carboxylate + NADPH + H+ (R03293, EC 1.5.1.2). Catalysed by pyrroline-5-carboxylate reductase: HLG70_06425, HLG70_24250.
- L-Proline <=> D-Proline (R01255, EC 5.1.1.4). Catalysed by proline racemase: HLG70_29335.
- alpha-D-Ribose 1-phosphate <=> D-Ribose 5-phosphate (R01057, EC 5.4.2.2). Catalysed by phosphomannomutase / phosphoglucomutase: HLG70_01845, HLG70_25915.
- UMP <=> UTP. UTP + H2O <=> UMP + Diphosphate (R00662, EC 3.6.1.-). Catalysed by nucleoside triphosphate pyrophosphatase: maf; UTP pyrophosphatase: HLG70_10020.
- UMP <=> Uridine. UMP + H2O <=> Uridine + Orthophosphate (R00963, EC 3.1.3.5). Catalysed by 5'-nucleotidase: HLG70_24060; 5'/3'-nucleotidase: surE.
- UMP <=> Uracil. UMP + Diphosphate <=> Uracil + 5-Phospho-alpha-D-ribose 1-diphosphate (R00966, EC 2.4.2.9). Catalysed by uracil phosphoribosyltransferase: upp (HLG70_28125).
- Riboflavin <=> FMN. FMN + H2O <=> Riboflavin + Orthophosphate (R00548, EC 3.1.3.2). Catalysed by acid phosphatase (class A): HLG70_08615.
- Thiamin diphosphate <=> Thiamin monophosphate. Thiamin diphosphate + H2O <=> Thiamin monophosphate + Orthophosphate (R00615, EC 3.6.1.-). Catalysed by ribosome biogenesis GTPase / thiamine phosphate phosphatase: rsgA.
- Thiamin diphosphate <=> Thiamin triphosphate. Thiamin diphosphate + ADP <=> Thiamin triphosphate + AMP (R11319, EC 2.7.4.3). Catalysed by adenylate kinase: adk.
- 1-Phosphatidyl-D-myo-inositol <=> Inositol 1-phosphate. 1-Phosphatidyl-D-myo-inositol + H2O <=> Inositol 1-phosphate + 1,2-Diacyl-sn-glycerol (R03332, EC 3.1.4.3). Catalysed by phospholipase C: HLG70_10635, HLG70_13070, HLG70_15435, HLG70_26435.
- Inositol 1-phosphate <=> myo-Inositol. Inositol 1-phosphate + H2O <=> myo-Inositol + Orthophosphate (R01185, EC 3.1.3.25). Catalysed by myo-inositol-1(or 4)-monophosphatase: HLG70_01365, HLG70_17795.
- 2-Polyprenyl-6-methoxyphenol <=> 2-Polyprenyl-6-methoxy-1,4-benzoquinone. 2-Polyprenyl-6-methoxyphenol + Oxygen <=> 2-Polyprenyl-6-methoxy-1,4-benzoquinone + H2O (R08773, EC 1.14.13.-). Catalysed by 2-octaprenyl-6-methoxyphenol hydroxylase: HLG70_16915.

The pathway described above: Metabolic pathways - Achromobacter deleyi
KEGG pathway ady01100
